Lysine metabolism in Streptococcus pneumoniae GA52306
Subsystem of AGORA2 Streptococcus pneumoniae GA52306, a genome-scale metabolic model of Streptococcus pneumoniae GA52306, version 2.01. It holds 8 reactions and 8 genes.

- L-Aspartate 4-semialdehyde + Pyruvate <=> 4-hydroxy-tetrahydrodipicolinate + H2O + H+ in the cytosol. 4-hydroxy-tetrahydrodipicolinate synthase, encoded by 760856.3.1717.peg or 760856.3.979.peg.
- 4-hydroxy-tetrahydrodipicolinate + H+ + NADH <=> H2O + NAD+ + 2,3,4,5-Tetrahydrodipicolinate in the cytosol. 4-hydroxy-tetrahydrodipicolinate reductase, encoded by 760856.3.1475.peg.
- L-glutamate + H2O + H+ + 2,3,4,5-Tetrahydrodipicolinate => LL-2,6-Diaminoheptanedioate + 2-Oxoglutarate in the cytosol. L,L-diaminopimelate aminotransferase (irreversible), encoded by 760856.3.2017.peg.
- 2-Oxoglutarate + N6-Acetyl-LL-2,6-diaminoheptanedioate <=> N Acetyl L 2 amino 6 oxopimelate + L-glutamate in the cytosol. Acetyl-L,L-diaminopimelate aminotransferase (EC 2.6.1.-), encoded by 760856.3.2016.peg. MetaNetX MNXR36038.
- H2O + H+ + 2,3,4,5-Tetrahydrodipicolinate => L-2-Amino-6-oxopimelate in the cytosol. 2,3,4,5-Tetrahydrodipicolinate conversion to L-2-Amino-6-oxopimelate (spontaneous), no gene assigned.
- H2O + N6-Acetyl-LL-2,6-diaminoheptanedioate => LL-2,6-Diaminoheptanedioate + Acetate in the cytosol. N-acetyl-L,L-diaminopimelate deacetylase irreversible, encoded by SPAR115_RS13320.
- meso-2,6-Diaminoheptanedioate + H+ => CO2 + L-lysine in the cytosol. diaminopimelate decarboxylase (EC 4.1.1.20), encoded by SPAR115_RS12570. MetaNetX MNXR1430.
- H+ + L-lysine => 1,5-Diaminopentane + CO2 in the cytosol. lysine decarboxylase (EC 4.1.1.18), encoded by SPAR115_RS07575. MetaNetX MNXR3346.